A KEGG organism pathway
Organism: Pseudomonas veronii (Prokaryotes > Bacteria > other Gammaproteobacteria > Pseudomonas)
The steps and any description are KEGG's general ones. This genome's genes are matched to them by orthology.

Reaction sequence 1:
Step 1: Acetyl-[acyl-carrier protein] + Malonyl-[acyl-carrier protein] => Acetoacetyl-[acp]. Acetyl-[acyl-carrier protein] + Malonyl-[acyl-carrier protein] <=> Acetoacetyl-[acp] + CO2 + Acyl-carrier protein (R04355, EC 2.3.1.179, 2.3.1.41). Catalysed by 3-oxoacyl-[acyl-carrier-protein] synthase I: PverR02_02190, PverR02_09355; 3-oxoacyl-[acyl-carrier-protein] synthase II: PverR02_02175, PverR02_23885, PverR02_27120.
Step 2: Acetoacetyl-[acp] => (3R)-3-Hydroxybutanoyl-[acyl-carrier protein]. (3R)-3-Hydroxybutanoyl-[acyl-carrier protein] + NADP+ <=> Acetoacetyl-[acp] + NADPH + H+ (R04533, EC 1.1.1.100). Catalysed by 3-oxoacyl-[acyl-carrier protein] reductase: PverR02_02180, PverR02_03200, PverR02_05640, PverR02_05645, PverR02_09835, PverR02_11655, PverR02_17445, PverR02_23610, fabG (PverR02_23895), PverR02_27210.
Step 3: (3R)-3-Hydroxybutanoyl-[acyl-carrier protein] => But-2-enoyl-[acyl-carrier protein]. (3R)-3-Hydroxybutanoyl-[acyl-carrier protein] <=> But-2-enoyl-[acyl-carrier protein] + H2O (R04428, EC 4.2.1.59). Catalysed by 3-hydroxyacyl-[acyl-carrier protein] dehydratase / trans-2-decenoyl-[acyl-carrier protein] isomerase: PverR02_09360; 3-hydroxyacyl-[acyl-carrier-protein] dehydratase: PverR02_06635.
Step 4: But-2-enoyl-[acyl-carrier protein] => Butyryl-[acp]. Butyryl-[acp] + NAD+ <=> But-2-enoyl-[acyl-carrier protein] + NADH + H+ (R04429, EC 1.3.1.9). Catalysed by enoyl-[acyl-carrier protein] reductase / trans-2-enoyl-CoA reductase (NAD+): PverR02_08390.
Step 5: Butyryl-[acp] + Malonyl-[acyl-carrier protein] => 3-Oxohexanoyl-[acp]. Butyryl-[acp] + Malonyl-[acyl-carrier protein] <=> 3-Oxohexanoyl-[acp] + CO2 + Acyl-carrier protein (R04952, EC 2.3.1.179, 2.3.1.41). Catalysed by 3-oxoacyl-[acyl-carrier-protein] synthase I: PverR02_02190, PverR02_09355; 3-oxoacyl-[acyl-carrier-protein] synthase II: PverR02_02175, PverR02_23885, PverR02_27120.
Step 6: 3-Oxohexanoyl-[acp] => (3R)-3-Hydroxyhexanoyl-[acyl-carrier protein]. (3R)-3-Hydroxyhexanoyl-[acyl-carrier protein] + NADP+ <=> 3-Oxohexanoyl-[acp] + NADPH + H+ (R04953, EC 1.1.1.100). Catalysed by 3-oxoacyl-[acyl-carrier protein] reductase: PverR02_02180, PverR02_03200, PverR02_05640, PverR02_05645, PverR02_09835, PverR02_11655, PverR02_17445, PverR02_23610, fabG, PverR02_27210.
Step 7: (3R)-3-Hydroxyhexanoyl-[acyl-carrier protein] => trans-Hex-2-enoyl-[acp]. (3R)-3-Hydroxyhexanoyl-[acyl-carrier protein] <=> trans-Hex-2-enoyl-[acp] + H2O (R04954, EC 4.2.1.59). Catalysed by 3-hydroxyacyl-[acyl-carrier protein] dehydratase / trans-2-decenoyl-[acyl-carrier protein] isomerase: PverR02_09360; 3-hydroxyacyl-[acyl-carrier-protein] dehydratase: PverR02_06635.
Step 8: trans-Hex-2-enoyl-[acp] => Hexanoyl-[acp]. Hexanoyl-[acp] + NAD+ <=> trans-Hex-2-enoyl-[acp] + NADH + H+ (R04955, EC 1.3.1.9). Catalysed by enoyl-[acyl-carrier protein] reductase / trans-2-enoyl-CoA reductase (NAD+): PverR02_08390.
Step 9: Hexanoyl-[acp] + Malonyl-[acyl-carrier protein] => 3-Oxooctanoyl-[acp]. Hexanoyl-[acp] + Malonyl-[acyl-carrier protein] <=> 3-Oxooctanoyl-[acp] + CO2 + Acyl-carrier protein (R04957, EC 2.3.1.179, 2.3.1.41). Catalysed by 3-oxoacyl-[acyl-carrier-protein] synthase I: PverR02_02190, PverR02_09355; 3-oxoacyl-[acyl-carrier-protein] synthase II: PverR02_02175, PverR02_23885, PverR02_27120.
Step 10: 3-Oxooctanoyl-[acp] => (3R)-3-Hydroxyoctanoyl-[acyl-carrier protein]. (3R)-3-Hydroxyoctanoyl-[acyl-carrier protein] + NADP+ <=> 3-Oxooctanoyl-[acp] + NADPH + H+ (R04536, EC 1.1.1.100). Catalysed by 3-oxoacyl-[acyl-carrier protein] reductase: PverR02_02180, PverR02_03200, PverR02_05640, PverR02_05645, PverR02_09835, PverR02_11655, PverR02_17445, PverR02_23610, fabG, PverR02_27210.
Step 11: (3R)-3-Hydroxyoctanoyl-[acyl-carrier protein] => trans-Oct-2-enoyl-[acp]. (3R)-3-Hydroxyoctanoyl-[acyl-carrier protein] <=> trans-Oct-2-enoyl-[acp] + H2O (R04537, EC 4.2.1.59). Catalysed by 3-hydroxyacyl-[acyl-carrier protein] dehydratase / trans-2-decenoyl-[acyl-carrier protein] isomerase: PverR02_09360; 3-hydroxyacyl-[acyl-carrier-protein] dehydratase: PverR02_06635.
Step 12: trans-Oct-2-enoyl-[acp] => Octanoyl-[acp]. Octanoyl-[acp] + NAD+ <=> trans-Oct-2-enoyl-[acp] + NADH + H+ (R04958, EC 1.3.1.9). Catalysed by enoyl-[acyl-carrier protein] reductase / trans-2-enoyl-CoA reductase (NAD+): PverR02_08390.
Step 13: Octanoyl-[acp] + Malonyl-[acyl-carrier protein] => 3-Oxodecanoyl-[acp]. Octanoyl-[acp] + Malonyl-[acyl-carrier protein] <=> 3-Oxodecanoyl-[acp] + CO2 + Acyl-carrier protein (R04960, EC 2.3.1.179, 2.3.1.41). Catalysed by 3-oxoacyl-[acyl-carrier-protein] synthase I: PverR02_02190, PverR02_09355; 3-oxoacyl-[acyl-carrier-protein] synthase II: PverR02_02175, PverR02_23885, PverR02_27120.
Step 14: 3-Oxodecanoyl-[acp] => (3R)-3-Hydroxydecanoyl-[acyl-carrier protein]. (3R)-3-Hydroxydecanoyl-[acyl-carrier protein] + NADP+ <=> 3-Oxodecanoyl-[acp] + NADPH (R04534, EC 1.1.1.100). Catalysed by 3-oxoacyl-[acyl-carrier protein] reductase: PverR02_02180, PverR02_03200, PverR02_05640, PverR02_05645, PverR02_09835, PverR02_11655, PverR02_17445, PverR02_23610, fabG, PverR02_27210.
Step 15: (3R)-3-Hydroxydecanoyl-[acyl-carrier protein] => trans-Dec-2-enoyl-[acp]. (3R)-3-Hydroxydecanoyl-[acyl-carrier protein] <=> trans-Dec-2-enoyl-[acp] + H2O (R04535, EC 4.2.1.59). Catalysed by 3-hydroxyacyl-[acyl-carrier protein] dehydratase / trans-2-decenoyl-[acyl-carrier protein] isomerase: PverR02_09360; 3-hydroxyacyl-[acyl-carrier-protein] dehydratase: PverR02_06635.
Step 16: trans-Dec-2-enoyl-[acp] => Decanoyl-[acp]. Decanoyl-[acp] + NAD+ <=> trans-Dec-2-enoyl-[acp] + NADH + H+ (R04961, EC 1.3.1.9). Catalysed by enoyl-[acyl-carrier protein] reductase / trans-2-enoyl-CoA reductase (NAD+): PverR02_08390.
Step 17: Decanoyl-[acp] + Malonyl-[acyl-carrier protein] => 3-Oxododecanoyl-[acp]. Decanoyl-[acp] + Malonyl-[acyl-carrier protein] <=> 3-Oxododecanoyl-[acp] + CO2 + Acyl-carrier protein (R04963, EC 2.3.1.179, 2.3.1.41). Catalysed by 3-oxoacyl-[acyl-carrier-protein] synthase I: PverR02_02190, PverR02_09355; 3-oxoacyl-[acyl-carrier-protein] synthase II: PverR02_02175, PverR02_23885, PverR02_27120.
Step 18: 3-Oxododecanoyl-[acp] => (3R)-3-Hydroxydodecanoyl-[acyl-carrier protein]. (3R)-3-Hydroxydodecanoyl-[acyl-carrier protein] + NADP+ <=> 3-Oxododecanoyl-[acp] + NADPH + H+ (R04964, EC 1.1.1.100). Catalysed by 3-oxoacyl-[acyl-carrier protein] reductase: PverR02_02180, PverR02_03200, PverR02_05640, PverR02_05645, PverR02_09835, PverR02_11655, PverR02_17445, PverR02_23610, fabG, PverR02_27210.
Step 19: (3R)-3-Hydroxydodecanoyl-[acyl-carrier protein] => trans-Dodec-2-enoyl-[acp]. (3R)-3-Hydroxydodecanoyl-[acyl-carrier protein] <=> trans-Dodec-2-enoyl-[acp] + H2O (R04965, EC 4.2.1.59). Catalysed by 3-hydroxyacyl-[acyl-carrier protein] dehydratase / trans-2-decenoyl-[acyl-carrier protein] isomerase: PverR02_09360; 3-hydroxyacyl-[acyl-carrier-protein] dehydratase: PverR02_06635.
Step 20: trans-Dodec-2-enoyl-[acp] => Dodecanoyl-[acyl-carrier protein]. Dodecanoyl-[acyl-carrier protein] + NAD+ <=> trans-Dodec-2-enoyl-[acp] + NADH + H+ (R04724, EC 1.3.1.9). Catalysed by enoyl-[acyl-carrier protein] reductase / trans-2-enoyl-CoA reductase (NAD+): PverR02_08390.
Step 21: Dodecanoyl-[acyl-carrier protein] + Malonyl-[acyl-carrier protein] => 3-Oxotetradecanoyl-[acp]. Dodecanoyl-[acyl-carrier protein] + Malonyl-[acyl-carrier protein] <=> 3-Oxotetradecanoyl-[acp] + CO2 + Acyl-carrier protein (R04726, EC 2.3.1.179, 2.3.1.41). Catalysed by 3-oxoacyl-[acyl-carrier-protein] synthase I: PverR02_02190, PverR02_09355; 3-oxoacyl-[acyl-carrier-protein] synthase II: PverR02_02175, PverR02_23885, PverR02_27120.
Step 22: 3-Oxotetradecanoyl-[acp] => (3R)-3-Hydroxytetradecanoyl-[acyl-carrier protein]. (3R)-3-Hydroxytetradecanoyl-[acyl-carrier protein] + NADP+ <=> 3-Oxotetradecanoyl-[acp] + NADPH + H+ (R04566, EC 1.1.1.100). Catalysed by 3-oxoacyl-[acyl-carrier protein] reductase: PverR02_02180, PverR02_03200, PverR02_05640, PverR02_05645, PverR02_09835, PverR02_11655, PverR02_17445, PverR02_23610, fabG, PverR02_27210.
Step 23: (3R)-3-Hydroxytetradecanoyl-[acyl-carrier protein] => trans-Tetradec-2-enoyl-[acp]. (3R)-3-Hydroxytetradecanoyl-[acyl-carrier protein] <=> trans-Tetradec-2-enoyl-[acp] + H2O (R04568, EC 4.2.1.59). Catalysed by 3-hydroxyacyl-[acyl-carrier protein] dehydratase / trans-2-decenoyl-[acyl-carrier protein] isomerase: PverR02_09360; 3-hydroxyacyl-[acyl-carrier-protein] dehydratase: PverR02_06635.
Step 24: trans-Tetradec-2-enoyl-[acp] => Tetradecanoyl-[acp]. Tetradecanoyl-[acp] + NAD+ <=> trans-Tetradec-2-enoyl-[acp] + NADH + H+ (R04966, EC 1.3.1.9). Catalysed by enoyl-[acyl-carrier protein] reductase / trans-2-enoyl-CoA reductase (NAD+): PverR02_08390.
Step 25: Tetradecanoyl-[acp] + Malonyl-[acyl-carrier protein] => 3-Oxohexadecanoyl-[acp]. Tetradecanoyl-[acp] + Malonyl-[acyl-carrier protein] <=> 3-Oxohexadecanoyl-[acp] + CO2 + Acyl-carrier protein (R04968, EC 2.3.1.179, 2.3.1.41). Catalysed by 3-oxoacyl-[acyl-carrier-protein] synthase I: PverR02_02190, PverR02_09355; 3-oxoacyl-[acyl-carrier-protein] synthase II: PverR02_02175, PverR02_23885, PverR02_27120.
Step 26: 3-Oxohexadecanoyl-[acp] => (3R)-3-Hydroxypalmitoyl-[acyl-carrier protein]. (3R)-3-Hydroxypalmitoyl-[acyl-carrier protein] + NADP+ <=> 3-Oxohexadecanoyl-[acp] + NADPH + H+ (R04543, EC 1.1.1.100). Catalysed by 3-oxoacyl-[acyl-carrier protein] reductase: PverR02_02180, PverR02_03200, PverR02_05640, PverR02_05645, PverR02_09835, PverR02_11655, PverR02_17445, PverR02_23610, fabG, PverR02_27210.
Step 27: (3R)-3-Hydroxypalmitoyl-[acyl-carrier protein] => trans-Hexadec-2-enoyl-[acp]. (3R)-3-Hydroxypalmitoyl-[acyl-carrier protein] <=> trans-Hexadec-2-enoyl-[acp] + H2O (R04544, EC 4.2.1.59). Catalysed by 3-hydroxyacyl-[acyl-carrier protein] dehydratase / trans-2-decenoyl-[acyl-carrier protein] isomerase: PverR02_09360; 3-hydroxyacyl-[acyl-carrier-protein] dehydratase: PverR02_06635.
Step 28: trans-Hexadec-2-enoyl-[acp] => Hexadecanoyl-[acp]. Hexadecanoyl-[acp] + NAD+ <=> trans-Hexadec-2-enoyl-[acp] + NADH + H+ (R04969, EC 1.3.1.9). Catalysed by enoyl-[acyl-carrier protein] reductase / trans-2-enoyl-CoA reductase (NAD+): PverR02_08390.

Reaction sequence 2 (genes listed for only part of it):
Step 1: Palmitoyl-CoA => trans-Hexadec-2-enoyl-CoA. Palmitoyl-CoA + FAD <=> trans-Hexadec-2-enoyl-CoA + FADH2 (R01279, EC 1.3.3.6, 1.3.8.7, 1.3.8.8, 1.3.99.-). Catalysed by acyl-CoA oxidase: PverR02_16000; acyl-CoA dehydrogenase: PverR02_17220, PverR02_19735; long-chain-acyl-CoA dehydrogenase: PverR02_04510; acyl-CoA dehydrogenase: fadE (PverR02_09590), PverR02_17450.
Step 2: trans-Hexadec-2-enoyl-CoA <=> (S)-3-Hydroxyhexadecanoyl-CoA. (S)-3-Hydroxyhexadecanoyl-CoA <=> trans-Hexadec-2-enoyl-CoA + H2O (R04738, EC 4.2.1.17). Catalysed by enoyl-CoA hydratase: PverR02_16025; 3-hydroxyacyl-CoA dehydrogenase / enoyl-CoA hydratase / 3-hydroxybutyryl-CoA epimerase: PverR02_23685; 3-hydroxyacyl-CoA dehydrogenase / enoyl-CoA hydratase / 3-hydroxybutyryl-CoA epimerase / enoyl-CoA isomerase: PverR02_07915.
Step 3: (S)-3-Hydroxyhexadecanoyl-CoA <=> 3-Oxopalmitoyl-CoA. (S)-3-Hydroxyhexadecanoyl-CoA + NAD+ <=> 3-Oxopalmitoyl-CoA + NADH + H+ (R04737, EC 1.1.1.35). Catalysed by 3-hydroxyacyl-CoA dehydrogenase / enoyl-CoA hydratase / 3-hydroxybutyryl-CoA epimerase: PverR02_23685; 3-hydroxyacyl-CoA dehydrogenase / enoyl-CoA hydratase / 3-hydroxybutyryl-CoA epimerase / enoyl-CoA isomerase: PverR02_07915.
Step 4: 3-Oxopalmitoyl-CoA <=> Tetradecanoyl-CoA + Acetyl-CoA. Tetradecanoyl-CoA + Acetyl-CoA <=> CoA + 3-Oxopalmitoyl-CoA (R03991, EC 2.3.1.16). Catalysed by acetyl-CoA acyltransferase: fadA (PverR02_07920), PverR02_21990.
Step 5: Tetradecanoyl-CoA => trans-Tetradec-2-enoyl-CoA. Tetradecanoyl-CoA + FAD <=> trans-Tetradec-2-enoyl-CoA + FADH2 (R03990, EC 1.3.3.6, 1.3.8.7, 1.3.8.8, 1.3.99.-). Catalysed by acyl-CoA oxidase: PverR02_16000; acyl-CoA dehydrogenase: PverR02_17220, PverR02_19735; long-chain-acyl-CoA dehydrogenase: PverR02_04510; acyl-CoA dehydrogenase: fadE, PverR02_17450.
Step 6: trans-Tetradec-2-enoyl-CoA <=> (S)-3-Hydroxytetradecanoyl-CoA. (S)-3-Hydroxytetradecanoyl-CoA <=> trans-Tetradec-2-enoyl-CoA + H2O (R04740, EC 4.2.1.17). Catalysed by enoyl-CoA hydratase: PverR02_16025; 3-hydroxyacyl-CoA dehydrogenase / enoyl-CoA hydratase / 3-hydroxybutyryl-CoA epimerase: PverR02_23685; 3-hydroxyacyl-CoA dehydrogenase / enoyl-CoA hydratase / 3-hydroxybutyryl-CoA epimerase / enoyl-CoA isomerase: PverR02_07915.
Step 7: (S)-3-Hydroxytetradecanoyl-CoA <=> 3-Oxotetradecanoyl-CoA. (S)-3-Hydroxytetradecanoyl-CoA + NAD+ <=> 3-Oxotetradecanoyl-CoA + NADH (R04739, EC 1.1.1.35). Catalysed by 3-hydroxyacyl-CoA dehydrogenase / enoyl-CoA hydratase / 3-hydroxybutyryl-CoA epimerase: PverR02_23685; 3-hydroxyacyl-CoA dehydrogenase / enoyl-CoA hydratase / 3-hydroxybutyryl-CoA epimerase / enoyl-CoA isomerase: PverR02_07915.
Step 8: 3-Oxotetradecanoyl-CoA <=> Lauroyl-CoA + Acetyl-CoA. Lauroyl-CoA + Acetyl-CoA <=> CoA + 3-Oxotetradecanoyl-CoA (R03858, EC 2.3.1.16). Catalysed by acetyl-CoA acyltransferase: fadA, PverR02_21990.
Step 9: Lauroyl-CoA => 2-trans-Dodecenoyl-CoA. Lauroyl-CoA + FAD <=> 2-trans-Dodecenoyl-CoA + FADH2 (R03857, EC 1.3.3.6, 1.3.8.7, 1.3.8.8, 1.3.99.-). Catalysed by acyl-CoA oxidase: PverR02_16000; acyl-CoA dehydrogenase: PverR02_17220, PverR02_19735; long-chain-acyl-CoA dehydrogenase: PverR02_04510; acyl-CoA dehydrogenase: fadE, PverR02_17450.
Step 10: 2-trans-Dodecenoyl-CoA <=> (S)-3-Hydroxydodecanoyl-CoA. (S)-3-Hydroxydodecanoyl-CoA <=> 2-trans-Dodecenoyl-CoA + H2O (R04170, EC 4.2.1.17). Catalysed by enoyl-CoA hydratase: PverR02_16025; 3-hydroxyacyl-CoA dehydrogenase / enoyl-CoA hydratase / 3-hydroxybutyryl-CoA epimerase: PverR02_23685; 3-hydroxyacyl-CoA dehydrogenase / enoyl-CoA hydratase / 3-hydroxybutyryl-CoA epimerase / enoyl-CoA isomerase: PverR02_07915.
Step 11: (S)-3-Hydroxydodecanoyl-CoA <=> 3-Oxododecanoyl-CoA. (S)-3-Hydroxydodecanoyl-CoA + NAD+ <=> 3-Oxododecanoyl-CoA + NADH + H+ (R04741, EC 1.1.1.35). Catalysed by 3-hydroxyacyl-CoA dehydrogenase / enoyl-CoA hydratase / 3-hydroxybutyryl-CoA epimerase: PverR02_23685; 3-hydroxyacyl-CoA dehydrogenase / enoyl-CoA hydratase / 3-hydroxybutyryl-CoA epimerase / enoyl-CoA isomerase: PverR02_07915.
Step 12: 3-Oxododecanoyl-CoA <=> Decanoyl-CoA + Acetyl-CoA. Decanoyl-CoA + Acetyl-CoA <=> CoA + 3-Oxododecanoyl-CoA (R04742, EC 2.3.1.16). Catalysed by acetyl-CoA acyltransferase: fadA, PverR02_21990.
Step 13: Decanoyl-CoA => trans-Dec-2-enoyl-CoA. Decanoyl-CoA + FAD <=> trans-Dec-2-enoyl-CoA + FADH2 (R04754, EC 1.3.3.6, 1.3.8.7, 1.3.8.8, 1.3.99.-). Catalysed by acyl-CoA oxidase: PverR02_16000; acyl-CoA dehydrogenase: PverR02_17220, PverR02_19735; long-chain-acyl-CoA dehydrogenase: PverR02_04510; acyl-CoA dehydrogenase: fadE, PverR02_17450.
Step 14: trans-Dec-2-enoyl-CoA <=> (S)-Hydroxydecanoyl-CoA. (S)-Hydroxydecanoyl-CoA <=> trans-Dec-2-enoyl-CoA + H2O (R04744, EC 4.2.1.17). Catalysed by enoyl-CoA hydratase: PverR02_16025; 3-hydroxyacyl-CoA dehydrogenase / enoyl-CoA hydratase / 3-hydroxybutyryl-CoA epimerase: PverR02_23685; 3-hydroxyacyl-CoA dehydrogenase / enoyl-CoA hydratase / 3-hydroxybutyryl-CoA epimerase / enoyl-CoA isomerase: PverR02_07915.
Step 15: (S)-Hydroxydecanoyl-CoA <=> 3-Oxodecanoyl-CoA. Reaction R04743. No gene is listed for this step.
Step 16: 3-Oxodecanoyl-CoA <=> Octanoyl-CoA + Acetyl-CoA. Octanoyl-CoA + Acetyl-CoA <=> CoA + 3-Oxodecanoyl-CoA (R03778, EC 2.3.1.16). Catalysed by acetyl-CoA acyltransferase: fadA, PverR02_21990.
Step 17: Octanoyl-CoA => trans-Oct-2-enoyl-CoA. Octanoyl-CoA + FAD <=> trans-Oct-2-enoyl-CoA + FADH2 (R03777, EC 1.3.3.6, 1.3.8.7, 1.3.8.8, 1.3.99.-). Catalysed by acyl-CoA oxidase: PverR02_16000; acyl-CoA dehydrogenase: PverR02_17220, PverR02_19735; long-chain-acyl-CoA dehydrogenase: PverR02_04510; acyl-CoA dehydrogenase: fadE, PverR02_17450.
Step 18: trans-Oct-2-enoyl-CoA <=> (S)-3-Hydroxyoctanoyl-CoA. (S)-3-Hydroxyoctanoyl-CoA <=> trans-Oct-2-enoyl-CoA + H2O (R04746, EC 4.2.1.17). Catalysed by enoyl-CoA hydratase: PverR02_16025; 3-hydroxyacyl-CoA dehydrogenase / enoyl-CoA hydratase / 3-hydroxybutyryl-CoA epimerase: PverR02_23685; 3-hydroxyacyl-CoA dehydrogenase / enoyl-CoA hydratase / 3-hydroxybutyryl-CoA epimerase / enoyl-CoA isomerase: PverR02_07915.
Step 19: (S)-3-Hydroxyoctanoyl-CoA <=> 3-Oxooctanoyl-CoA. (S)-3-Hydroxyoctanoyl-CoA + NAD+ <=> 3-Oxooctanoyl-CoA + NADH + H+ (R04745, EC 1.1.1.35). Catalysed by 3-hydroxyacyl-CoA dehydrogenase / enoyl-CoA hydratase / 3-hydroxybutyryl-CoA epimerase: PverR02_23685; 3-hydroxyacyl-CoA dehydrogenase / enoyl-CoA hydratase / 3-hydroxybutyryl-CoA epimerase / enoyl-CoA isomerase: PverR02_07915.
Step 20: 3-Oxooctanoyl-CoA <=> Hexanoyl-CoA + Acetyl-CoA. Hexanoyl-CoA + Acetyl-CoA <=> CoA + 3-Oxooctanoyl-CoA (R04747, EC 2.3.1.16). Catalysed by acetyl-CoA acyltransferase: fadA, PverR02_21990.
Step 21: Hexanoyl-CoA => trans-Hex-2-enoyl-CoA. Hexanoyl-CoA + FAD <=> trans-Hex-2-enoyl-CoA + FADH2 (R04751, EC 1.3.3.6, 1.3.8.1, 1.3.8.7, 1.3.8.8, 1.3.99.-). Catalysed by acyl-CoA oxidase: PverR02_16000; butyryl-CoA dehydrogenase: PverR02_16030; acyl-CoA dehydrogenase: PverR02_17220, PverR02_19735; long-chain-acyl-CoA dehydrogenase: PverR02_04510; acyl-CoA dehydrogenase: fadE, PverR02_17450.
Step 22: trans-Hex-2-enoyl-CoA <=> (S)-Hydroxyhexanoyl-CoA. (S)-Hydroxyhexanoyl-CoA <=> trans-Hex-2-enoyl-CoA + H2O (R04749, EC 4.2.1.17). Catalysed by enoyl-CoA hydratase: PverR02_16025; 3-hydroxyacyl-CoA dehydrogenase / enoyl-CoA hydratase / 3-hydroxybutyryl-CoA epimerase: PverR02_23685; 3-hydroxyacyl-CoA dehydrogenase / enoyl-CoA hydratase / 3-hydroxybutyryl-CoA epimerase / enoyl-CoA isomerase: PverR02_07915.
Step 23: (S)-Hydroxyhexanoyl-CoA <=> 3-Oxohexanoyl-CoA. (S)-Hydroxyhexanoyl-CoA + NAD+ <=> 3-Oxohexanoyl-CoA + NADH + H+ (R04748, EC 1.1.1.35). Catalysed by 3-hydroxyacyl-CoA dehydrogenase / enoyl-CoA hydratase / 3-hydroxybutyryl-CoA epimerase: PverR02_23685; 3-hydroxyacyl-CoA dehydrogenase / enoyl-CoA hydratase / 3-hydroxybutyryl-CoA epimerase / enoyl-CoA isomerase: PverR02_07915.
Step 24: 3-Oxohexanoyl-CoA <=> Butanoyl-CoA + Acetyl-CoA. Acetyl-CoA + Butanoyl-CoA <=> CoA + 3-Oxohexanoyl-CoA (R01177, EC 2.3.1.16, 2.3.1.9). Catalysed by acetyl-CoA C-acetyltransferase: PverR02_03205, PverR02_10825, PverR02_12210, PverR02_16035, PverR02_17435, PverR02_23690; acetyl-CoA acyltransferase: fadA, PverR02_21990.
Step 25: Butanoyl-CoA <=> Crotonoyl-CoA. Butanoyl-CoA + FAD <=> FADH2 + Crotonoyl-CoA (R01175, EC 1.3.3.6, 1.3.8.1, 1.3.8.7, 1.3.99.-). Catalysed by acyl-CoA oxidase: PverR02_16000; butyryl-CoA dehydrogenase: PverR02_16030; acyl-CoA dehydrogenase: PverR02_17220, PverR02_19735; acyl-CoA dehydrogenase: fadE, PverR02_17450.
Step 26: Crotonoyl-CoA <=> (S)-3-Hydroxybutanoyl-CoA. (S)-3-Hydroxybutanoyl-CoA <=> Crotonoyl-CoA + H2O (R03026, EC 4.2.1.17). Catalysed by enoyl-CoA hydratase: PverR02_16025; 3-hydroxyacyl-CoA dehydrogenase / enoyl-CoA hydratase / 3-hydroxybutyryl-CoA epimerase: PverR02_23685; 3-hydroxyacyl-CoA dehydrogenase / enoyl-CoA hydratase / 3-hydroxybutyryl-CoA epimerase / enoyl-CoA isomerase: PverR02_07915.
Step 27: (S)-3-Hydroxybutanoyl-CoA <=> Acetoacetyl-CoA. (S)-3-Hydroxybutanoyl-CoA + NAD+ <=> Acetoacetyl-CoA + NADH + H+ (R01975, EC 1.1.1.35). Catalysed by 3-hydroxyacyl-CoA dehydrogenase / enoyl-CoA hydratase / 3-hydroxybutyryl-CoA epimerase: PverR02_23685; 3-hydroxyacyl-CoA dehydrogenase / enoyl-CoA hydratase / 3-hydroxybutyryl-CoA epimerase / enoyl-CoA isomerase: PverR02_07915.
Step 28: Acetoacetyl-CoA <=> Acetyl-CoA. 2 Acetyl-CoA <=> CoA + Acetoacetyl-CoA (R00238, EC 2.3.1.16, 2.3.1.9). Catalysed by acetyl-CoA C-acetyltransferase: PverR02_03205, PverR02_10825, PverR02_12210, PverR02_16035, PverR02_17435, PverR02_23690; acetyl-CoA acyltransferase: fadA, PverR02_21990.

Reaction sequence 3 (genes listed for only part of it):
Step 1: Acetyl-CoA => Malonyl-CoA. ATP + Acetyl-CoA + HCO3- <=> ADP + Orthophosphate + Malonyl-CoA (R00742, EC 6.4.1.2). Catalysed by acetyl-CoA carboxylase, biotin carboxylase subunit: PverR02_03105; acetyl-CoA carboxylase carboxyl transferase subunit alpha: PverR02_06660; acetyl-CoA carboxylase carboxyl transferase subunit beta: PverR02_21505; acetyl-CoA carboxylase biotin carboxyl carrier protein: PverR02_03110; acetyl-CoA/propionyl-CoA/long-chain acyl-CoA carboxylase, biotin carboxylase, biotin carboxyl carrier protein: PverR02_16525.
Step 2: Malonyl-CoA => Malonyl-[acyl-carrier protein]. Malonyl-CoA + Acyl-carrier protein <=> CoA + Malonyl-[acyl-carrier protein] (R01626, EC 2.3.1.39). Catalysed by [acyl-carrier-protein] S-malonyltransferase: PverR02_23900.
Step 3: From the substrate of step 1: Acetyl-CoA => Acetyl-[acyl-carrier protein]. Reaction R01624. No gene is listed for this step.
Step 4: Acetyl-[acyl-carrier protein] + Malonyl-[acyl-carrier protein] => Acetoacetyl-[acp]. Reaction R04355 (PverR02_02190, PverR02_09355, PverR02_02175, PverR02_23885, PverR02_27120), as in step 1 of reaction sequence 1.
* Alternative to steps 3-4: Acetyl-CoA + Malonyl-[acyl-carrier protein] => Acetoacetyl-[acp]. Acetyl-CoA + Malonyl-[acyl-carrier protein] <=> Acetoacetyl-[acp] + CoA + CO2 (R10707, EC 2.3.1.180). Catalysed by 3-oxoacyl-[acyl-carrier-protein] synthase III: PverR02_08580, PverR02_08595, PverR02_22655.

Further reactions:
* (6Z,9Z,12Z,15Z,18Z,21Z)-Tetracosahexaenoyl-CoA => (2E,6Z,9Z,12Z,15Z,18Z,21Z)-Tetracosaheptaenoyl-CoA. (6Z,9Z,12Z,15Z,18Z,21Z)-Tetracosahexaenoyl-CoA + Oxygen <=> (2E,6Z,9Z,12Z,15Z,18Z,21Z)-Tetracosaheptaenoyl-CoA + Hydrogen peroxide (R07934, EC 1.3.3.6). Catalysed by acyl-CoA oxidase: PverR02_16000.
* (6Z,9Z,12Z,15Z,18Z)-Tetracosapentaenoyl-CoA => (2E,6Z,9Z,12Z,15Z,18Z)-Tetracosahexaenoyl-CoA. (6Z,9Z,12Z,15Z,18Z)-Tetracosapentaenoyl-CoA + Oxygen <=> (2E,6Z,9Z,12Z,15Z,18Z)-Tetracosahexaenoyl-CoA + Hydrogen peroxide (R07950, EC 1.3.3.6). Catalysed by acyl-CoA oxidase: PverR02_16000.
* Hexadecanoic acid => Palmitoyl-CoA. ATP + Hexadecanoic acid + CoA <=> AMP + Palmitoyl-CoA + Diphosphate (R01280, EC 6.2.1.3). Catalysed by long-chain-fatty-acid---CoA ligase: PverR02_09395, PverR02_17430, PverR02_24525, PverR02_24530.
* Hexadecanoyl-[acp] => 3-Oxostearoyl-[acp]. Hexadecanoyl-[acp] + Malonyl-[acyl-carrier protein] <=> 3-Oxostearoyl-[acp] + Acyl-carrier protein + CO2 (R07762, EC 2.3.1.179, 2.3.1.41). Catalysed by 3-oxoacyl-[acyl-carrier-protein] synthase I: PverR02_02190, PverR02_09355; 3-oxoacyl-[acyl-carrier-protein] synthase II: PverR02_02175, PverR02_23885, PverR02_27120.
* 3-Oxostearoyl-[acp] => (3R)-3-Hydroxyoctadecanoyl-[acyl-carrier protein]. 3-Oxostearoyl-[acp] + NADPH + H+ <=> (3R)-3-Hydroxyoctadecanoyl-[acyl-carrier protein] + NADP+ (R07763, EC 1.1.1.100). Catalysed by 3-oxoacyl-[acyl-carrier protein] reductase: PverR02_02180, PverR02_03200, PverR02_05640, PverR02_05645, PverR02_09835, PverR02_11655, PverR02_17445, PverR02_23610, fabG, PverR02_27210.
* (3R)-3-Hydroxyoctadecanoyl-[acyl-carrier protein] => (2E)-Octadecenoyl-[acp]. (3R)-3-Hydroxyoctadecanoyl-[acyl-carrier protein] <=> (2E)-Octadecenoyl-[acp] + H2O (R07764, EC 2.3.1.-, 4.2.1.-). Catalysed by 3-hydroxyacyl-[acyl-carrier-protein] dehydratase: PverR02_06635.
* Links Stearoyl-CoA and Oleoyl-CoA. Stearoyl-CoA + 2 Ferrocytochrome b5 + Oxygen + 2 H+ <=> Oleoyl-CoA + 2 Ferricytochrome b5 + 2 H2O (R02222, EC 1.14.19.1). Catalysed by stearoyl-CoA desaturase (Delta-9 desaturase): PverR02_01085.

This pathway is Fatty acid metabolism - Pseudomonas veronii.
KEGG pathway pvr01212
Class: Pathway map

Modules complete in this genome:
* beta-Oxidation, acyl-CoA synthesis (M00086)
* Fatty acid biosynthesis, initiation (M00082)
* Fatty acid biosynthesis, elongation (M00083)
* beta-Oxidation (M00087)
